One subsystem of SRR9220139.asm1 (Gibbons-Lab/2021_microbiome_course_data), a genome-scale metabolic model of an organism or community that the file does not name: 3 reactions and 3 genes.
The model file names no subsystems; reactions are grouped by the subsystem or pathway that their identifiers have in BiGG, VMH, KEGG or MetaCyc, so a group may be only a fragment of its pathway.

1. Myo-inositol 1-phosphatase
   H2O + 1D-myo-Inositol 1-phosphate => Myo-Inositol + Phosphate  (cytosol)
   Genes: k141_264_12

2. UDP-N-acetylglucosamine diphosphorylase
   N-Acetyl-D-glucosamine 1-phosphate + UTP + H+ => Diphosphate + UDP-N-acetyl-D-glucosamine  (cytosol)
   Genes: k141_20_17

3. UDP-N-acetylglucosamine 1-carboxyvinyltransferase
   Phosphoenolpyruvate + UDP-N-acetyl-D-glucosamine => Phosphate + UDP-N-acetyl-3-O-(1-carboxyvinyl)-D-glucosamine  (cytosol)
   Genes: k141_88_34

Subsystem: Cell Wall/Membrane/Envelope Metabolism